AGORA 1.03 Bifidobacterium longum longum CCUG 52486: Peptide metabolism
Organism: Bifidobacterium longum longum CCUG 52486
18 reactions and 3 genes.

- L-alanyl-L-aspartate + Water ⇌ L-alanine + L-aspartate(1-) in the cytosol. Hydrolysis of L-alanyl-L-aspartate, encoded by 537937.5.peg.1288 or 537937.5.peg.130 or 537937.5.peg.130 or 537937.5.peg.183.
- L-alanyl-L-glutamine + Water ⇌ L-alanine + L-glutamine in the cytosol. Hydrolysis of L-alanyl-L-glutamine, encoded by 537937.5.peg.1288 or 537937.5.peg.130 or 537937.5.peg.130 or 537937.5.peg.183.
- L-alanyl-L-glutamate + Water ⇌ L-alanine + L-glutamate(1-) in the cytosol. Hydrolysis of L-alanyl-L-glutamate, encoded by 537937.5.peg.1288 or 537937.5.peg.130 or 537937.5.peg.130 or 537937.5.peg.183.
- L-alanylglycine + Water ⇌ L-alanine + Glycine in the cytosol. Hydrolysis of L-alanylglycine, encoded by 537937.5.peg.1288 or 537937.5.peg.130 or 537937.5.peg.130 or 537937.5.peg.183.
- L-alanyl-L-histidine + Water ⇌ L-alanine + L-histidine in the cytosol. Hydrolysis of L-alanyl-L-histidine, encoded by 537937.5.peg.1288 or 537937.5.peg.130 or 537937.5.peg.130 or 537937.5.peg.183.
- L-alanyl-L-leucine + Water ⇌ L-alanine + L-leucine in the cytosol. Hydrolysis of L-alanyl-L-leucine, encoded by 537937.5.peg.1288 or 537937.5.peg.130 or 537937.5.peg.130 or 537937.5.peg.183.
- L-alanyl-L-threonine + Water ⇌ L-alanine + L-threonine in the cytosol. Hydrolysis of L-alanyl-L-threonine, encoded by 537937.5.peg.1288 or 537937.5.peg.130 or 537937.5.peg.130 or 537937.5.peg.183.
- Water + L-methionyl-L-alanine ⇌ L-alanine + L-methionine in the cytosol. Hydrolysis of L-methionyl-L-alanine, encoded by 537937.5.peg.1288 or 537937.5.peg.130 or 537937.5.peg.130 or 537937.5.peg.183.
- Glycyl-L-methionine + Water ⇌ Glycine + L-methionine in the cytosol. Hydrolysis of Glycyl-L-methionine, encoded by 537937.5.peg.1288 or 537937.5.peg.130 or 537937.5.peg.130 or 537937.5.peg.183.
- Glycyl-L-asparagine + Water ⇌ L-asparagine + Glycine in the cytosol. Hydrolysis of Glycyl-L-asparagine, encoded by 537937.5.peg.1288 or 537937.5.peg.130 or 537937.5.peg.130 or 537937.5.peg.183.
- Glycyl-L-aspartate + Water ⇌ L-aspartate(1-) + Glycine in the cytosol. Hydrolysis of Glycyl-L-aspartate, encoded by 537937.5.peg.1288 or 537937.5.peg.130 or 537937.5.peg.130 or 537937.5.peg.183.
- Glycyl-L-glutamine + Water ⇌ L-glutamine + Glycine in the cytosol. Hydrolysis of Glycyl-L-glutamine, encoded by 537937.5.peg.1288 or 537937.5.peg.130 or 537937.5.peg.130 or 537937.5.peg.183.
- Glycyl-L-glutamate + Water ⇌ L-glutamate(1-) + Glycine in the cytosol. Hydrolysis of Glycyl-L-glutamate, encoded by 537937.5.peg.1288 or 537937.5.peg.130 or 537937.5.peg.130 or 537937.5.peg.183.
- Glycylleucine + Water ⇌ Glycine + L-leucine in the cytosol. Hydrolysis of Glycylleucine (EC 3.4.11.2), encoded by 537937.5.peg.1288 or 537937.5.peg.130 or 537937.5.peg.130 or 537937.5.peg.183.
- Glycylphenylalanine + Water ⇌ Glycine + L-phenylalanine in the cytosol. Hydrolysis of Glycylphenylalanine (EC 3.4.11.2, 3.4.13), encoded by 537937.5.peg.1288 or 537937.5.peg.130 or 537937.5.peg.130 or 537937.5.peg.183.
- Glycylproline + Water ⇌ Glycine + L-proline in the cytosol. Hydrolysis of Prolylglycine (EC 3.4.13.18), encoded by 537937.5.peg.1288 or 537937.5.peg.130 or 537937.5.peg.130 or 537937.5.peg.183.
- Glycyl-L-tyrosine + Water ⇌ Glycine + L-tyrosine in the cytosol. Hydrolysis of Glycyl-L-tyrosine, encoded by 537937.5.peg.1288 or 537937.5.peg.130 or 537937.5.peg.130 or 537937.5.peg.183.
- Gly-Cys + Water → L-cysteine + Glycine in the cytosol. Gly-Cys aminopeptidase, encoded by 537937.5.peg.1288 or 537937.5.peg.130 or 537937.5.peg.130 or 537937.5.peg.183.

Genes: 537937.5.peg.1288, 537937.5.peg.130, 537937.5.peg.183